76859.52 (emmamglass/PATHGENN): Reactions with no subsystem
Organism: Fusobacterium animalis
88 reactions and 78 genes.
The model names genes by KEGG entries, such as fus:HMPREF0409_00162. These are probably homologs, not this organism's own genes.

- 2-Propyn-1-al + H2O + NAD <=> Propynoate + NADH + 2 H+ in the cytosol. 2-Propyn-1-al:NAD+ oxidoreductase (EC 1.2.1.3), encoded by fus:HMPREF0409_00162.
- 2 GTP <=> cdiGMP + 2 PPi + 2 H+ in the cytosol. Pled (EC 2.7.7.65), encoded by gtl:EP073_00665 or mbu:Mbur_0878 or sua:Saut_0637 or ddf:DEFDS_0225 or dap:Dacet_1843 or mbu:Mbur_1899 or twi:Thewi_2388.
- Se-Methylselenocysteine + (5-L-Glutamyl)-peptide <=> 5-L-Glutamyl-Se-methylselenocysteine + Peptide in the cytosol. (5-L-Glutamyl)-Peptide:Se-Methylselenocysteine 5-Glutamyltransferase (EC 2.3.2.2), encoded by hpaz:K756_11830 or fnu:FN0941 or fnt:HMPREF0405_00895.
- Leukotriene C4 + H2O <=> LTD4 + 2-Aminoglutaric acid in the cytosol. gamma-glutamyltranspeptidase family protein (EC 2.3.2.2), encoded by hpaz:K756_11830 or fnu:FN0941 or fnt:HMPREF0405_00895.
- 2-Aminoglutaric acid + H+ + L-3-Cyanoalanine => gamma-Glutamyl-3-aminopropiononitrile + H2O + CO2 in the cytosol. Gamma Glutamyl Beta Aminopropiononitrile Amidohydrolase, encoded by hpaz:K756_11830 or fnu:FN0941 or fnt:HMPREF0405_00895.
- Cobalt-precorrin 6B + 2 S-Adenosyl-L-methionine <=> Cobalt-precorrin 8 + 2 S-Adenosyl-homocysteine + CO2 + H+ in the cytosol. precorrin-6Y C5,15-methyltransferase (decarboxylating) (EC 2.1.1.132), encoded by cfm:BJL90_05880 or fus:HMPREF0409_00688 or fus:HMPREF0409_00686.
- N-Acetylmuramoyl-Ala + H2O <=> N-Acetyl-D-muramoate + L-Alanine in the cytosol. N-Acetylmuramoyl-Ala amidohydrolase (EC 3.5.1.28), encoded by fne:FSDG_00794 or fus:HMPREF0409_01039 or fnu:FN0164 or srq:SR187_6300.
- 0.5 L-Isoleucine + 0.5 L-Leucine + 0.5 L-Alanine + 0.25 L-Arginine + 0.5 L-Asparagine + 0.5 L-Aspartate + 0.05 L-Cysteine + 0.25 L-Glutamine + 0.5 L-Glutamate + 0.5 Glycine + 0.05 L-Histidine + 0.5 L-Lysine + 0.25 L-Methionine + 0.5 L-Phenylalanine + 0.25 L-Proline + 0.5 L-Serine + 0.5 L-Threonine + 0.05 L-Tryptophan + 0.25 L-Tyrosine + 0.5 L-Valine + H2O + 20 ATP => Protein biosynthesis + 20 ADP + 20 Phosphate in the cytosol. Protein biosynthesis, no gene assigned.
- 0.4 Protein biosynthesis + 0.15 RNA transcription + 0.05 DNA replication + 0.05 Lipid + 0.2 Cofactor Pool + 20 H2O + 20 ATP => Biomass + 20 ADP + 20 Phosphate in the cytosol. Biomass Reaction, no gene assigned.
- D-Glucuronyl-N-acetyl-1,3-beta-D-galactosaminylproteoglycan + UDP-N-acetyl-D-galactosamine <=> N-Acetyl-beta-D-galactosaminyl-1,4-beta-D-glucuronyl-N-acetyl-1,3- beta-D-galactosaminylproteoglycan + UDP in the cytosol. Udp-N-Acetyl-D-Galactosamine:D-Glucuronyl-N-Acetyl-1,3-Beta-D-Galactosaminylproteoglycan Beta-1,4-N-Acetylgalactosaminyltransferase (EC 2.4.1.175), encoded by this:HZT40_01845.
- H2O + ATP + Selenomethionine <=> Se-Adenosylselenomethionine + Phosphate + PPi + H+ in the cytosol. Atp:L-Selenomethione S-Adenosyltransferase (EC 2.5.1.6), encoded by fus:HMPREF0409_01141.
- Carboxybiotin-carboxyl-carrier protein + Acetyl-CoA <=> Holo-[carboxylase] + Malonyl-CoA in the cytosol. Acetyl-Coa Carboxylase (Biotin-Dependent) (EC 6.4.1.2), encoded by fus:HMPREF0409_01574 or fus:HMPREF0409_01573.
- Citrate <=> Acetate + Oxaloacetate in the cytosol. Citrate Oxaloacetate-Lyase (Forming Acetate From The Pro-S Carboxymethyl Group Of Citrate) (EC 4.1.3.6), encoded by fnt:HMPREF0405_01917 or fnc:HMPREF0946_02024 or fus:HMPREF0409_00014.
- H2S2O3 + O-Acetyl-L-serine + trdrd <=> Acetate + H+ + Sulfite + L-Cysteine + trdox in the cytosol. O3-Acetyl-L-serine acetate-lyase (adding hydrogen sulfide) (EC 2.5.1.47, 2.5.1.49), encoded by fus:HMPREF0409_00920 or fus:HMPREF0409_02231 or fnc:HMPREF0946_00515.
- Citrate (pro-3S)-lyase (thiol form) + ATP + Acetate <=> Citrate (pro-3S)-lyase (acetyl form) + PPi + AMP + H+ in the cytosol. Acetate:citrate-(pro-3S)-lyase(thiol-form) ligase (AMP-forming) (EC 6.2.1.22), encoded by fus:HMPREF0409_00140.
- H2S + 3 H2O + NADP <=> Sulfite + NADPH + 5 H+ in the cytosol. Hydrogen Sulfide Nadp Oxidoreductase, encoded by fus:HMPREF0409_00662 or fne:FSDG_00524 or fne:FSDG_00522.
- L-Cysteine + O-Succinyl-L-homoserine => Cystathionine + Succinate + H+ in the cytosol. O-Succinylhomoserine (Thiol)-Lyase (EC 2.5.1.48), encoded by fnu:FN1745.
- kdo2-lipid a + Undecaprenyl phosphate alpha-L-Ara4N <=> alpha-Kdo-(2->4)-alpha-Kdo-(2->6)-[4-P-L-Ara4N]-lipid A + (2Z,6Z,10Z,14Z,18Z,22Z,26Z,30Z,34E,38E)-3,7,11,15,19,23,27,31,35,39,43-undecamethyltetratetraconta-2,6,10,14,18,22,26,30,34,38,42-undecaen-1-yl phosphate in the cytosol. 4-amino-4-deoxy-alpha-L-arabinopyranosyl ditrans,octacis-undecaprenyl phosphate:KDO2-lipid A 4-amino-4-deoxy-alpha-L-arabinopyranosyltransferase (EC 2.4.2.43), encoded by alm:AO498_13515 or oaq:DZC78_05535 or dsa:Desal_2867.
- Lipid IV(A) + Undecaprenyl phosphate alpha-L-Ara4N <=> Lipid IIA + (2Z,6Z,10Z,14Z,18Z,22Z,26Z,30Z,34E,38E)-3,7,11,15,19,23,27,31,35,39,43-undecamethyltetratetraconta-2,6,10,14,18,22,26,30,34,38,42-undecaen-1-yl phosphate in the cytosol. Undecaprenyl Phosphate-Alpha-L-Ara4N Transferase (EC 2.4.2.43), encoded by alm:AO498_13515 or oaq:DZC78_05535 or dsa:Desal_2867.
- kdo2-lipid iva + Undecaprenyl phosphate alpha-L-Ara4N <=> 4'-alpha-L-Ara4N-alpha-KDO-(2->4)-alpha-KDO-(2->6)-lipid IVA + (2Z,6Z,10Z,14Z,18Z,22Z,26Z,30Z,34E,38E)-3,7,11,15,19,23,27,31,35,39,43-undecamethyltetratetraconta-2,6,10,14,18,22,26,30,34,38,42-undecaen-1-yl phosphate in the cytosol. Undecaprenyl Phosphate-Alpha-L-Ara4N Transferase (EC 2.4.2.43), encoded by alm:AO498_13515 or oaq:DZC78_05535 or dsa:Desal_2867.
- (2Z,6Z,10Z,14Z,18Z,22Z,26Z,30Z,34E,38E)-3,7,11,15,19,23,27,31,35,39,43-undecamethyltetratetraconta-2,6,10,14,18,22,26,30,34,38,42-undecaen-1-yl phosphate + UDP-glucose <=> alpha-D-Glucopyranosyl-diphospho-ditrans,octacis-undecaprenol + UMP in the cytosol. UDP-glucose:ditrans,octacis-undecaprenyl-phosphate glucose phosphotransferase (EC 2.7.8.31), encoded by bbt:BBta_1068.
- tRNA with a 3' cytidine + CTP <=> tRNA with a 3' CC + PPi + H+ in the cytosol. CTP:tRNA cytidylyltransferase (EC 2.7.7.72), encoded by tnr:Thena_1247 or fus:HMPREF0409_00056 or jda:BW727_100661.
- tRNA with a 3' CC + ATP <=> tRNA with a 3' CCA end + PPi + H+ in the cytosol. ATP:tRNA adenylyltransferase (EC 2.7.7.72), encoded by tnr:Thena_1247 or fus:HMPREF0409_00056 or jda:BW727_100661.
- N-Acyl-L-homoserine lactone + H2O <=> N-Acyl-L-homoserine + H+ in the cytosol. N-acyl-L-homoserine-lactone lactonohydrolase (EC 3.1.1.81), encoded by slp:Slip_0667.
- Purine + Ribose 1-phosphate => Nebularine + Phosphate in the cytosol. Purine-Nucleoside:Phosphate Ribosyltransferase (EC 2.4.2.1), encoded by fus:HMPREF0409_01225 or apv:Apar_0977.
- tRNA uridine + C15812 + ATP <=> tRNA containing s2U + C15811 + PPi + AMP in the cytosol. [enzyme]-S-sulfanylcysteine:tRNA-uridine sulfurtransferase(ATP-hydrolysing) (EC 2.8.1.4), encoded by rxy:Rxyl_1354 or fne:FSDG_00985 or fus:HMPREF0409_01522 or fne:FSDG_00375.
- Aldoxime <=> R-CN + H2O in the cytosol. Acetaldehyde oxime hydro-lyase (EC 4.99.1.5), encoded by noh:G5V57_16060.
- 2-Hydroxyethyl-ThPP + Pyruvate <=> (2S)-2-hydroxy-2-methyl-3-oxobutanoate + TPP in the cytosol. (S)-2-Acetolactate pyruvate-lyase (carboxylating) (EC 2.2.1.6), encoded by gfe:Gferi_13455.
- 2-Oxobutyrate + 2-Hydroxyethyl-ThPP <=> 2-Aceto-2-hydroxybutanoate + TPP in the cytosol. (S)-2-Aceto-2-hydroxybutanoate pyruvate-lyase (carboxylating) (EC 2.2.1.6), encoded by gfe:Gferi_13455.
- Pyruvate + 2-Hydroxyethyl-ThPP <=> TPP + ALCTT in the cytosol. 2-Acetolactate pyruvate-lyase (carboxylating) (EC 2.2.1.6), encoded by gfe:Gferi_13455.
- NADPH + H+ + 2-Aceto-2-hydroxybutanoate <=> H2O + NADP + 3MOP in the cytosol. Lumped Isoleucine Synthesis (EC 1.1.1.86, 4.2.1.9), no gene assigned.
- Monocarboxylic acid amide + H2O <=> NH3 + Carboxylic acid in the cytosol. Monocarboxylic acid amide amidohydrolase (EC 3.5.1.4), encoded by vei:Veis_0353 or lagg:B0E33_10030.
- 14 Farnesylfarnesylgeraniol + 37 1-4-Dihydroxy-2-naphthoate <=> 27 CO2 + 14 PPi + 135 H+ + 47 2dmmq7 in the cytosol. R05617_c, encoded by fne:FSDG_01643.
- H2O + NAD + UDP-glucose => NADH + 4 H+ + UDPglucuronate in the cytosol. Udp Glucose Nad 6 Oxidoreductase, encoded by fpei:C4N17_06250.
- N-Acetyl-beta-D-galactosaminyl-(1->4)-beta-D- glucuronosylproteoglycan + UDPglucuronate <=> beta-D-Glucuronosyl-(1->3)-N-acetyl-beta-D-galactosaminyl-(1->4)- beta-D-glucuronosylproteoglycan + UDP in the cytosol. Alpha-D-Glucuronate:N-Acetyl-Beta-D-Galactosaminyl-(1->4)-Beta-D-Glucuronosyl-Proteoglycan 3-Beta-Glucuronosyltransferase (EC 2.4.1.226), encoded by this:HZT40_01845.
- Vitamin K + NADH + H+ <=> Reduced Vitamin K + NAD in the cytosol. NADH:(quinone-acceptor) oxidoreductase (EC 1.6.5.2), encoded by mtp:Mthe_1261 or pcm:AY601_1670.
- H2O + Adenosine 3-5-bisphosphate => Phosphate + AMP in the cytosol. 3'(2'),5'-BISPHOSPHATE-NUCLEOTIDASE-RXN (EC 3.1.3.7), encoded by fne:FSDG_00452 or pdf:CD630DERM_13110 or dat:HRM2_10850.
- NAD + 4-(Phosphonooxy)-threonine => NADH + CO2 + 3-Amino-2-oxopropyl phosphate in the cytosol. 4-(phosphonooxy)threonine:NAD oxidoreductase (EC 1.1.1.262), encoded by rhk:Kim5_PC00514.
- 4 Cytochrome c2+ + O2 + 4 H+ <=> 4 Cytochrome c3+ + 2 H2O in the cytosol. Cytochrome C Oxidase (EC 1.7.2.1, 1.9.3.1), encoded by hhy:Halhy_4875.
- N-Acetyl-beta-D-glucosamine + ATP <=> 2-acetamido-2-deoxy-1-O-phosphonato-alpha-D-glucopyranose + ADP + H+ in the cytosol. ATP:N-acetyl-D-glucosamine 1-phosphotransferase (EC 2.7.1.162), encoded by sgn:SGRA_0649 or hdi:HDIA_0030.
- [Protein]-L-serine + UDP-N-acetylglucosamine <=> [Protein]-3-O-(N-acetyl-D-glucosaminyl)-L-serine + UDP in the cytosol. UDP-N-acetyl-D-glucosamine:protein-O-beta-N-acetyl-D-glucosaminyl transferase (EC 2.4.1.255), encoded by bgm:CAL15_08045.
- Adenylylselenate + ATP <=> 3'-Phosphoadenylylselenate + ADP + H+ in the cytosol. ATP:adenylylsulfate 3'-phosphotransferase (EC 2.7.1.25), encoded by pmob:HG718_01310 or nmv:NITMOv2_0338 or cad:Curi_c25190 or bvo:Pan97_30300 or azm:DM194_02820.
- Lipoamide + H+ + 3-Methyl-2-oxobutanoate => S-(2-Methylpropionyl)-dihydrolipoamide + CO2 in the cytosol. 3-Methyl-2-Oxobutanoate:Lipoamide Oxidoreductase(Decarboxylating And Acceptor-2-Methylpropanoylating) (EC 1.2.4.4), encoded by vbl:L21SP4_02476 or sta:STHERM_c19760.
- 2-Oxo-3-methylvalerate + H+ + Lipoamide <=> S-(2-Methylbutanoyl)-dihydrolipoamide + CO2 in the cytosol. 2-oxoisovalerate dehydrogenase, putative / 3-methyl-2-oxobutanoate dehydrogenase, putative / branched-chain alpha-keto acid dehydrogenase E1 alpha subunit, putative (EC 1.2.4.4), encoded by vbl:L21SP4_02476 or sta:STHERM_c19760.
- NADH + H+ + Oxidized glutathione <=> NAD + 2 GSH in the cytosol. glutathione-disulfide reductase (EC 1.8.1.7), encoded by llm:llmg_2331.
- Methanol + H2O2 => 2 H2O + Formaldehyde in the cytosol. Methanol Hydrogen Peroxide Oxidoreductase (EC 1.11.1.21, 1.11.1.6, 1.11.1.7), encoded by rsa:RSal33209_0845.
- Dimethylglycine + H2O + FAD <=> Formaldehyde + Sarcosine + FADH2 in the cytosol. dimethylglycine dehydrogenase (EC 1.5.99.2), no gene assigned.
- Base Q + tRNA guanine <=> tRNA queuine + Guanine in the cytosol. tRNA-guanine:queuine tRNA-ribosyltransferase (EC 2.4.2.29), encoded by psf:PSE_3210 or fus:HMPREF0409_01618.
- H+ + 5 PRPP + 3 Quinolinate => 13 CO + 6 PPi + 3 Nicotinate ribonucleotide in the cytosol. Nicotinate Nucleotide Pyrophosphate Phosphoribosyltransferase Carboxylating, encoded by fus:HMPREF0409_01960.
- dTDPglucose <=> dTDP-galactose in the cytosol. dTDPglucose 4-epimerase (EC 5.1.3.2), encoded by fne:FSDG_02241.
- NADH + FAD + H+ <=> NAD + FADH2 in the cytosol. Fadh2:Nad+ Oxidoreductase (EC 1.5.1.37), encoded by phs:C2L64_40515.
- 5beta-Cholestane-3alpha,7alpha,26-triol + NAD <=> NADH + H+ + 3alpha,7alpha-Dihydroxy-5beta-cholestan-26-al in the cytosol. rxn03282 (EC 1.1.1.1), encoded by thl:TEH_10190.
- 3alpha,7alpha-Dihydroxy-5beta-cholestan-26-al + H2O + NAD <=> 3alpha,7alpha-Dihydroxy-5beta-cholestanate + NADH + 2 H+ in the cytosol. 3alpha,7alpha-Dihydroxy-5beta-cholestan-26-al:NAD+ oxidoreductase (EC 1.2.1.3), encoded by fus:HMPREF0409_00162.
- 0.5 CTP + 0.5 UTP + 2 ATP + 0.5 GTP + H2O => RNA transcription + 2 ADP + 2 Phosphate + PPi in the cytosol. RNA transcription, no gene assigned.
- H2O [extracellular] + 3 Na+ [extracellular] + ATP [cytosol] + 2 K+ [extracellular] <=> 2 K+ [cytosol] + 3 Na+ [cytosol] + ADP [cytosol] + Phosphate [cytosol] + H+ [cytosol]. Sodium Pump (EC 3.6.3.9, 7.2.2.l), no gene assigned.
- Homocysteine <=> 2-Aminobut-2-enoate + H+ + H2S in the cytosol. L-homocysteine hydrogen-sulfide-lyase (EC 4.4.1.2), no gene assigned.
- CDP-1,2-ditetradecanoylglycerol + H2O <=> 1,2-ditetradecanoyl-sn-glycerol 3-phosphate + CMP + H+ in the cytosol. CDP-Diacylglycerol pyrophostatase (n-C14:0) (EC 3.6.1.26), no gene assigned.
- H2O + 1,2-ditetradecanoyl-sn-glycerol 3-phosphate <=> H+ + Myristic acid + 2-tetradecanoyl-sn-glycerol 3-phosphate in the cytosol. Phospholipase A1 (phosphatidate, n-C14:0) (periplasm) (EC 3.1.1.32), no gene assigned.
- 2-tetradecanoyl-sn-glycerol 3-phosphate + H2O <=> Myristic acid + 2 H+ + Glycerol-3-phosphate in the cytosol. Lysophospholipase L2 (2-acylglycerophosphotidate, n-C14:0) (EC 3.1.1.5), no gene assigned.
- 2-octadecanoyl-sn-glycerol 3-phosphate + H2O <=> ocdca + 2 H+ + Glycerol-3-phosphate in the cytosol. Lysophospholipase L2 (2-acylglycerophosphotidate, n-C18:0) (EC 3.1.1.5), no gene assigned.
- Glycerol-3-phosphate + CDP-1,2-ditetradecanoylglycerol <=> Phosphatidylglycerophosphate ditetradecanoyl + CMP in the cytosol. Phosphatidylglycerol synthase (n-C14:0) (EC 2.7.8.5), no gene assigned.
- 0.005 Phosphatidylglycerophosphate dihexadecanoyl + 0.005 Phosphatidylglycerol dioctadecanoyl + 0.005 Phosphatidylglycerophosphate ditetradecanoyl + 0.005 Diglucosyl-1,2 dipalmitoylglycerol + 0.005 Diglucosyl-1,2 dimyristoylglycerol + 0.005 Monoglucosyl-1,2 dipalmitoylglycerol + 0.005 Monoglucosyl-1,2 dimyristoylglycerol => Lipid in the cytosol. Lipid composition, no gene assigned.
- H2O + 2-hexadecanoyl-sn-glycerol 3-phosphate <=> 2 H+ + Glycerol-3-phosphate + Palmitate in the cytosol. Lysophospholipase L2 (2-acylglycerophosphotidate, n-C16:0) (EC 3.1.1.5), no gene assigned.
- Glycerol-3-phosphate + CDP-1,2-dihexadecanoylglycerol <=> CMP + Phosphatidylglycerophosphate dihexadecanoyl in the cytosol. Phosphatidylglycerol synthase (n-C16:0) (EC 2.7.8.5), no gene assigned.
- H2O + 1,2-dihexadecanoyl-sn-glycerol 3-phosphate <=> 2-hexadecanoyl-sn-glycerol 3-phosphate + H+ + Palmitate in the cytosol. Phospholipase A1 (phosphatidate, n-C16:0) (periplasm) (EC 3.1.1.32), no gene assigned.
- 1,2-dioctadecanoyl-sn-glycerol 3-phosphate + H2O <=> H+ + ocdca + 2-octadecanoyl-sn-glycerol 3-phosphate in the cytosol. Phospholipase A1 (phosphatidate, n-C18:0) (periplasm) (EC 3.1.1.32), no gene assigned.
- ATP + 1,2-Diacyl-sn-glycerol ditetradecanoyl <=> ADP + 1,2-ditetradecanoyl-sn-glycerol 3-phosphate in the cytosol. diacylglycerol kinase (n-C14:0) (EC 2.7.1.107), no gene assigned.
- 3-Aminobutanoyl-CoA + 2-Oxoglutarate <=> L-Glutamate + Acetoacetyl-CoA in the cytosol. rxn43849_c (EC 2.6.1.111), no gene assigned.
- 6 NADH + PPi + AMP + 7 Acetyl-CoA + 7 H+ + 6 FADH2 => 6 H2O + ATP + 6 NAD + 7 CoA + 6 FAD + Myristic acid in the cytosol. Fatty acid oxidation (tetradecanoate), no gene assigned.
- 12 Reduced-ferredoxins + 40 H2O + 40 ATP + N2 <=> 12 Oxidized-ferredoxins + 40 ADP + 40 Phosphate + 2 NH3 + 26 H+ + 3 H2 in the cytosol. rxn41598_c (EC 1.18.6.2), no gene assigned.
- 3 O2 + 6 H+ + ProtoporphyrinogenIX <=> 6 H2O + Protoporphyrin in the cytosol. Protoporphyrinogen oxidase (EC 1.3.3.4), no gene assigned.
- CDP-1,2-dihexadecanoylglycerol + H2O <=> CMP + H+ + 1,2-dihexadecanoyl-sn-glycerol 3-phosphate in the cytosol. CDP-Diacylglycerol pyrophostatase (n-C16:0) (EC 3.6.1.26), no gene assigned.
- 1,2-dihexadecanoyl-sn-glycerol 3-phosphate + H2O <=> 1,2-Diacyl-sn-glycerol dihexadecanoyl + Phosphate + H+ in the cytosol. Phosphatidate phosphatase (n-C16:0) (EC 3.1.3.4), no gene assigned.
- UDP-glucose + 1,2-Diacyl-sn-glycerol dihexadecanoyl <=> Monoglucosyl-1,2 dipalmitoylglycerol + UDP in the cytosol. palmitoyl-UDP-glucosyltransferase (monoglucosyl), no gene assigned.
- UDP-glucose + Monoglucosyl-1,2 dipalmitoylglycerol <=> Diglucosyl-1,2 dipalmitoylglycerol + UDP in the cytosol. palmitoyl-UDP-glucosyltransferase (diglucosyl), no gene assigned.
- H2O + 2 O2 + Choline => 2 H2O2 + H+ + BET in the cytosol. choline oxidase (EC 1.1.3.17), no gene assigned.
- 0.005 BIOT + 0.005 PAN + 0.005 Pyridoxol + 0.005 Folate + 0.005 Nicotinamide + 0.005 ABEE + 0.005 Riboflavin + 0.005 Thiamin + 0.005 Co2+ + 0.005 Mn2+ + 0.005 Mg + 0.005 Na+ + 0.005 Ca2+ + 0.005 Fe2+ + 0.005 K+ + 0.005 Cl- + 0.005 Acetyl-CoA + 0.0005 CoA + 0.0005 FAD + 0.005 NAD + 0.005 NADH + 0.005 NADP + 0.005 NADPH + 0.005 ATP + 0.005 ADP + 0.5 Phosphate + 0.005 PPi + 0.005 GTP + 0.005 GDP => Cofactor Pool in the cytosol. Cofactor Pool, no gene assigned.
- 1,2-Diacyl-sn-glycerol ditetradecanoyl + UDP-glucose <=> UDP + Monoglucosyl-1,2 dimyristoylglycerol in the cytosol. myristoyl-UDP-glucosyltransferase (monoglucosyl), no gene assigned.
- Monoglucosyl-1,2 dimyristoylglycerol + UDP-glucose <=> Diglucosyl-1,2 dimyristoylglycerol + UDP in the cytosol. myristoyl-UDP-glucosyltransferase (diglucosyl), no gene assigned.
- 3 H2O + 3 NADPH + Selenide <=> 3 NADP + 10 H+ + Selenite in the cytosol. Hydrogen selenide:NADP+ oxidoreductase (EC 1.8.1.2), no gene assigned.
- 4 O2 + 2 L-Arginine + 4 H+ + 3 Reduced-flavodoxins <=> 4 H2O + 2 Citrulline + 2 NO + 3 Oxidized-flavodoxins in the cytosol. rxn40643_c (EC 1.14.14.47), no gene assigned.
- NADPH + 2 O2 + 2 NO => 2 Nitrate + NADP + H+ in the cytosol. nitric oxide, NADPH2:oxygen oxidoreductase (EC 1.14.12.17), no gene assigned.
- NAD + TTP <=> NADP + H+ + dTDP in the cytosol. NAD kinase (dTTP) (EC 2.7.1.23), no gene assigned.
- 7 NADH + PPi + AMP + 8 Acetyl-CoA + 8 H+ + 7 FADH2 => 7 H2O + ATP + 7 NAD + 8 CoA + 7 FAD + Palmitate in the cytosol. Fatty acid oxidation (n-C16:0), no gene assigned.
- 8 NADH + PPi + AMP + 9 Acetyl-CoA + 9 H+ + 8 FADH2 => 8 H2O + ATP + 8 NAD + 9 CoA + 8 FAD + ocdca in the cytosol. Fatty acid oxidation (octadecanoate), no gene assigned.
- dATP + 0.5 dCTP + TTP + 0.5 dGTP + 4 ATP + H2O => DNA replication + 4 ADP + 4 Phosphate + PPi in the cytosol. DNA replication, no gene assigned.
- 2 Phosphatidylglycerol dioctadecanoyl <=> cardiolipin tetraoctadecanoyl + Glycerol in the cytosol. cardiolipin synthase (periplasmic, n-C18:0), no gene assigned.
- cardiolipin tetraoctadecanoyl + H2O <=> 1,2-dioctadecanoyl-sn-glycerol 3-phosphate + Phosphatidylglycerol dioctadecanoyl in the cytosol. cardiolipin hydrolase (periplasm, n-C18:0), no gene assigned.